blankName (saracardoso/Metabolic_Models): Beta oxidation of unsaturated fatty acids (n-7) (mitochondrial)
Organism: Homo sapiens
17 reactions and 14 genes.

1. MAR03240, EC 1.3.8.7, 1.3.8.8, 1.3.8.9, 1.3.99.-
   (13Z)-eicosenoyl-CoA + FAD -> FADH2 + trans,cis-2,13-eicosadienoyl-CoA  (mitochondria)
   Genes: ACADVL or ACADL or ACADM or ACAD9

2. MAR03241, EC 4.2.1.17
   H2O + trans,cis-2,13-eicosadienoyl-CoA -> 3(S)-hydroxy-13-cis-eicosenoyl-CoA  (mitochondria)
   Genes: HADHA and EHHADH and ECHS1

3. MAR03242, EC 1.1.1.35, 1.1.1.211
   3(S)-hydroxy-13-cis-eicosenoyl-CoA + NAD+ -> 3-oxo-13-cis-eicosenoyl-CoA + H+ + NADH  (mitochondria)
   Genes: HSD17B10 and HADHA and HADH

4. MAR03243, EC 2.3.1.16, 1.1.1.211
   3-oxo-13-cis-eicosenoyl-CoA + CoA -> acetyl-CoA + cis-vaccenoyl-CoA  (mitochondria)
   Genes: HADHA and HADHB and ACAA2

5. MAR03244, EC 1.3.8.7, 1.3.8.8, 1.3.8.9, 1.3.99.-
   cis-vaccenoyl-CoA + FAD -> FADH2 + trans,cis-octadeca-2,11-dienoyl-CoA  (mitochondria)
   Genes: ACADVL or ACADL or ACADM or ACAD9

6. MAR03245, EC 4.2.1.17
   H2O + trans,cis-octadeca-2,11-dienoyl-CoA -> (S)-3-hydroxy-11-cis-octadecenoyl-CoA  (mitochondria)
   Genes: HADHA and EHHADH and ECHS1

7. MAR03246, EC 1.1.1.35, 1.1.1.211
   (S)-3-hydroxy-11-cis-octadecenoyl-CoA + NAD+ -> 3-oxo-11-cis-octadecenoyl-CoA + H+ + NADH  (mitochondria)
   Genes: HSD17B10 and HADHA and HADH

8. MAR03247, EC 2.3.1.16, 1.1.1.211
   3-oxo-11-cis-octadecenoyl-CoA + CoA -> acetyl-CoA + palmitoleoyl-CoA  (mitochondria)
   Genes: HADHA and HADHB and ACAA2

9. MAR03250, EC 1.3.8.7, 1.3.8.8, 1.3.8.9, 1.3.99.-
   FAD + palmitoleoyl-CoA -> FADH2 + trans,cis-hexadeca-2,9-dienoyl-CoA  (mitochondria)
   Genes: ACADVL or ACADL or ACADM or ACAD9
   Evidence: PMID 1047780, 8973539, 11135616

10. MAR03252, EC 4.2.1.17
   H2O + trans,cis-hexadeca-2,9-dienoyl-CoA -> (S)-3-hydroxypalmitoleoyl-CoA  (mitochondria)
   Genes: HADHA and EHHADH and ECHS1
   Evidence: PMID 9920399, 10407780, 9568246, 7923814

11. MAR03254, EC 1.1.1.35, 1.1.1.211
   (S)-3-hydroxypalmitoleoyl-CoA + NAD+ -> 3-oxopalmitoleoyl-CoA + H+ + NADH  (mitochondria)
   Genes: HSD17B10 and HADHA and HADH
   Evidence: PMID 7923814, 8319713, 11427448, 9920399

12. MAR03256, EC 2.3.1.16, 1.1.1.211
   3-oxopalmitoleoyl-CoA + CoA -> (7Z)-tetradecenoyl-CoA + acetyl-CoA  (mitochondria)
   Genes: HADHA and HADHB and ACAA2
   Evidence: PMID 7923814, 9920399, 9568246

13. MAR03258, EC 1.3.8.7, 1.3.8.8, 1.3.8.9, 1.3.99.-
   (7Z)-tetradecenoyl-CoA + FAD -> FADH2 + trans,cis-myristo-2,7-dienoyl-CoA  (mitochondria)
   Genes: ACADVL or ACADL or ACADM or ACAD9
   Evidence: PMID 1047780, 8973539, 11135616

14. MAR03260, EC 4.2.1.17
   H2O + trans,cis-myristo-2,7-dienoyl-CoA -> cis-(3S)-hydroxytetradec-7-enoyl-CoA  (mitochondria)
   Genes: HADHA and EHHADH and ECHS1
   Evidence: PMID 9568246, 7923814, 9920399, 10407780

15. MAR03262, EC 1.1.1.35, 1.1.1.211
   cis-(3S)-hydroxytetradec-7-enoyl-CoA + NAD+ -> 3-oxomyrist-7-enoyl-CoA + H+ + NADH  (mitochondria)
   Genes: HSD17B10 and HADHA and HADH
   Evidence: PMID 8319713, 11427448, 9920399, 7923814

16. MAR03264, EC 2.3.1.16, 1.1.1.211
   3-oxomyrist-7-enoyl-CoA + CoA -> (5Z)-dodecenoyl-CoA + acetyl-CoA  (mitochondria)
   Genes: HADHA and HADHB and ACAA2
   Evidence: PMID 9920399, 9568246, 7923814

17. MAR03272, EC 5.3.3.8, 5.3.3.-
   (2E)-dodecenoyl-CoA <-> (5Z)-dodecenoyl-CoA  (mitochondria)
   Genes: ECH1 or ECI1 or ECI2
   Evidence: PMID 8486162
   KEGG R04100; MetaNetX MNXR108657, MNXR97183

Genes: ACADVL, ACADL, ACADM, ACAD9, HADHA, EHHADH, ECHS1, HSD17B10, HADH, HADHB, ACAA2, ECH1, ECI1, ECI2